One subsystem of model (MSBIDynamics/HMPV-Host-VBOF), a genome-scale metabolic model of Homo sapiens: 11 reactions and 10 genes.
The model file names no subsystems; reactions are grouped by the subsystem or pathway that their identifiers have in BiGG, VMH, KEGG or MetaCyc, so a group may be only a fragment of its pathway.

1. Alpha-fucosidase, extracellular
   H2O + PA6 -> L-Fucose + De-Fuc form of PA6  (extracellular space)
   Genes: FUCA2
   MetaNetX MNXR99684

2. Glycosylasparaginase, lysosomal
   H2O + N-Acetyl-beta-D-glucosaminyl-1,2-alpha-D-mannosyl-1,3-(N-acetyl-beta-D-glucosaminyl-1,2-alpha-D-mannosyl-1,6)-(N-acetyl-beta-D-glucosaminyl-1,4)-beta-D-mannosyl-1,4-N-acetyl-beta-D-glucosaminyl-R -> Asn X Ser FSLASH Thr l + N2m2nmasn (w/o peptide linkage)  (lysosome)
   Genes: AGA
   MetaNetX MNXR100043

3. Endo-beta-N-acetylglucosaminidase, lysosomal
   H2O + N2m2nmasn (w/o peptide linkage) -> N-Acetyl-D-glucosamine + Reducing GlcNAc removed form of n2m2nmasn (w/o peptide)  (lysosome)
   MetaNetX MNXR97920

4. Beta-N-acetylhexosaminidase, lysosomal
   3 H2O + Reducing GlcNAc removed form of n2m2nmasn (w/o peptide) -> 3 N-Acetyl-D-glucosamine + (alpha-D-mannosyl)2-beta-D-mannosyl-N-acetylglucosamine  (lysosome)
   Genes: (HEXB and HEXA) or HEXB or HEXA
   MetaNetX MNXR95627

5. Alpha-mannosidase, lysosomal
   2 H2O + (alpha-D-mannosyl)2-beta-D-mannosyl-N-acetylglucosamine -> 2 D-Mannose + Beta-1,4-mannose-N-acetylglucosamine  (lysosome)
   Genes: MAN2B1
   MetaNetX MNXR96148

6. Beta-mannosidase, lysosomal
   H2O + Beta-1,4-mannose-N-acetylglucosamine -> N-Acetyl-D-glucosamine + D-Mannose  (lysosome)
   Genes: MANBA
   MetaNetX MNXR96372

7. Glycosylasparaginase, lysosomal
   H2O + De-Fuc form of PA6 -> Asn X Ser FSLASH Thr l + De-Fuc form of PA6 (w/o peptide linkage)  (lysosome)
   Genes: AGA
   MetaNetX MNXR100045

8. Endo-beta-N-acetylglucosaminidase, lysosomal
   H2O + De-Fuc form of PA6 (w/o peptide linkage) -> N-Acetyl-D-glucosamine + De-Fuc, reducing GlcNAc removed form of PA6 (w/o peptide linkage)  (lysosome)
   MetaNetX MNXR97919

9. Sialidase, lysosomal
   2 H2O + De-Fuc, reducing GlcNAc removed form of PA6 (w/o peptide linkage) -> 2 N-Acetylneuraminate + De-Fuc, reducing GlcNAc removed, de-Sia form of PA6 (w/o peptide linkage)  (lysosome)
   Genes: GALNS and NEU1 and GLB1 and CTSA
   MetaNetX MNXR104385

10. Beta-galactosidase, lysosomal
   2 H2O + De-Fuc, reducing GlcNAc removed, de-Sia form of PA6 (w/o peptide linkage) -> 2 D-Galactose + De-Fuc, reducing GlcNAc removed, de-Sia, de-Gal form of PA6 (w/o peptide linkage)  (lysosome)
   Genes: (GLB1 and CTSA and NEU1 and GALNS) or (CTSA and GLB1)
   MetaNetX MNXR99944

11. Beta-N-acetylhexosaminidase, lysosomal
   2 H2O + De-Fuc, reducing GlcNAc removed, de-Sia, de-Gal form of PA6 (w/o peptide linkage) -> 2 N-Acetyl-D-glucosamine + (alpha-D-mannosyl)2-beta-D-mannosyl-N-acetylglucosamine  (lysosome)
   Genes: (HEXB and HEXA) or HEXA or HEXB
   MetaNetX MNXR95629

Subsystem: N-Glycan Degradation